One subsystem of output_orthofinder_from_HS (PaulineGHG/aucomana), a genome-scale metabolic model of an organism or community that the file does not name: 6 reactions and 7 genes.

- 2-methoxy-6-(all-trans-octaprenyl)phenol + dioxygen + NADPH + H+ => 2-methoxy-6-all trans-octaprenyl-1,4-benzoquinol + H2O + NADP+ in the cytosol. 2-octaprenyl-6-methoxyphenol hydroxylase, encoded by c3489.
- all-trans-octaprenyl diphosphate + 4-Hydroxybenzoate => 4-hydroxy-3-octaprenylbenzoate + diphosphate in the cytosol. 4-hydroxybenzoate polyprenyl transferase, encoded by c5010.
- H+ + 4-hydroxy-3-octaprenylbenzoate => 2-octaprenylphenol + CO2 in the cytosol. 3-octaprenyl-4-hydroxybenzoate carboxy-lyase, encoded by (c2855) or (c4790).
- 2-octaprenylphenol + dioxygen + NADPH + H+ => 3-(all-trans-octaprenyl)benzene-1,2-diol + H2O + NADP+ in the cytosol. 2-polyprenylphenol 6-hydroxylase, encoded by c4784.
- 6-methoxy-3-methyl-2-all-trans-octaprenyl-1,4-benzoquinol + dioxygen + a reduced unknown two electron carrier => 3-demethylubiquinol-8 + H2O + an oxidized unknown electron carrier in the cytosol. 2-octaprenyl-3-methyl-6-methoxy-1,4-benzoquinol hydroxylase, encoded by c0748.
- S-adenosyl-L-methionine + 3-demethylubiquinol-8 => H+ + ubiquinol-8 + S-adenosyl-L-homocysteine in the cytosol. 3-demethylubiquinone-9 3-O-methyltransferase, encoded by c2774.

Genes: c3489, c4784, c2855, c4790, c5010, c2774, c0748

Subsystem: ubiquinol-8 biosynthesis (prokaryotic)